Transport, periplasmatic in Escherichia coli O111 H11 str CVM9553 (part 4 of 6)
Subsystem of AGORA2 Escherichia coli O111 H11 str CVM9553, a genome-scale metabolic model of Escherichia coli O111 H11 str CVM9553, version 2.01. It holds 1134 reactions.

reaction | equation | compartment | EC | gene rule | PMID
Glycyl-L-aspartate diffusion extracellular to periplasm | Glycyl-L-aspartate [extracellular space] <-> Glycyl-L-aspartate [periplasm] | several | - | - | -
Glycyl-L-aspartate transport via ABC system, periplasmatic | ATP [cytosol] + Glycyl-L-aspartate [periplasm] + Water [cytosol] -> ADP [cytosol] + Glycyl-L-aspartate [cytosol] + proton [cytosol] + hydrogenphosphate [cytosol] | several | - | - | -
glycine betaine diffusion extracellular to periplasm | glycine betaine [extracellular space] <-> glycine betaine [periplasm] | several | - | - | -
Glycine betaine transport via ABC system, periplasmatic | ATP [cytosol] + glycine betaine [periplasm] + Water [cytosol] -> ADP [cytosol] + glycine betaine [cytosol] + proton [cytosol] + hydrogenphosphate [cytosol] | several | - | - | -
Glycine betaine transport via proton symport, reversible, periplasmatic | glycine betaine [periplasm] + proton [periplasm] <-> glycine betaine [cytosol] + proton [cytosol] | several | - | - | -
Glycerol 3-phosphate diffusion extracellular to periplasm | Glycerol 3-phosphate [extracellular space] <-> Glycerol 3-phosphate [periplasm] | several | - | - | -
sn-Glycerol 3-phosphate transport via ABC system, periplasmatic | ATP [cytosol] + Glycerol 3-phosphate [periplasm] + Water [cytosol] -> ADP [cytosol] + Glycerol 3-phosphate [cytosol] + proton [cytosol] + hydrogenphosphate [cytosol] | several | 3.6.3.20 | - | -
glycerol-3-phosphate transport in via proton symport irreversible, periplasmatic | Glycerol 3-phosphate [periplasm] + proton [periplasm] -> Glycerol 3-phosphate [cytosol] + proton [cytosol] | several | - | - | -
Gly-Cys diffusion extracellular to periplasm | Gly-Cys [extracellular space] <-> Gly-Cys [periplasm] | several | - | - | -
Gly-Cys ABC transporter, periplasmatic | ATP [cytosol] + Gly-Cys [periplasm] + Water [cytosol] -> ADP [cytosol] + Gly-Cys [cytosol] + proton [cytosol] + hydrogenphosphate [cytosol] | several | - | - | -
Glycerol diffusion extracellular to periplasm | Glycerol [extracellular space] <-> Glycerol [periplasm] | several | - | - | -
Glycerol Transport via Channel, periplasmatic | Glycerol [cytosol] <-> Glycerol [periplasm] | several | - | - | -
Glycyl-L-glutamine diffusion extracellular to periplasm | Glycyl-L-glutamine [extracellular space] <-> Glycyl-L-glutamine [periplasm] | several | - | - | -
Glycyl-L-glutamine transport via ABC system, periplasmatic | ATP [cytosol] + Glycyl-L-glutamine [periplasm] + Water [cytosol] -> ADP [cytosol] + Glycyl-L-glutamine [cytosol] + proton [cytosol] + hydrogenphosphate [cytosol] | several | - | - | -
Glycyl-L-glutamate diffusion extracellular to periplasm | Glycyl-L-glutamate [extracellular space] <-> Glycyl-L-glutamate [periplasm] | several | - | - | -
Glycyl-L-glutamate transport via ABC system, periplasmatic | ATP [cytosol] + Glycyl-L-glutamate [periplasm] + Water [cytosol] -> ADP [cytosol] + Glycyl-L-glutamate [cytosol] + proton [cytosol] + hydrogenphosphate [cytosol] | several | - | - | -
Glycylleucine diffusion extracellular to periplasm | Glycylleucine [extracellular space] <-> Glycylleucine [periplasm] | several | - | - | -
Transport of Glycylleucine by the Apical Pept1 Amino Acid Transporters, periplasmatic | Glycylleucine [periplasm] + proton [periplasm] -> Glycylleucine [cytosol] + proton [cytosol] | several | - | - | -
Glycyl-L-methionine diffusion extracellular to periplasm | Glycyl-L-methionine [extracellular space] <-> Glycyl-L-methionine [periplasm] | several | - | - | -
Glycyl-L-methionine transport via ABC system, periplasmatic | ATP [cytosol] + Glycyl-L-methionine [periplasm] + Water [cytosol] -> ADP [cytosol] + Glycyl-L-methionine [cytosol] + proton [cytosol] + hydrogenphosphate [cytosol] | several | - | - | -
Glycylphenylalanine diffusion extracellular to periplasm | Glycylphenylalanine [extracellular space] <-> Glycylphenylalanine [periplasm] | several | - | - | -
Glycyl-L-phenylalanine transport via ABC system, periplasmatic | ATP [cytosol] + Glycylphenylalanine [periplasm] + Water [cytosol] -> ADP [cytosol] + Glycylphenylalanine [cytosol] + proton [cytosol] + hydrogenphosphate [cytosol] | several | - | - | -
Glycylproline diffusion extracellular to periplasm | Glycylproline [extracellular space] <-> Glycylproline [periplasm] | several | - | - | -
Glycyl-L-proline transport via ABC system, periplasmatic | ATP [cytosol] + Glycylproline [periplasm] + Water [cytosol] -> ADP [cytosol] + Glycylproline [cytosol] + proton [cytosol] + hydrogenphosphate [cytosol] | several | - | - | -
Glycyl-L-tyrosine diffusion extracellular to periplasm | Glycyl-L-tyrosine [extracellular space] <-> Glycyl-L-tyrosine [periplasm] | several | - | - | -
Glycyl-L-tyrosine transport via ABC system, periplasmatic | ATP [cytosol] + Glycyl-L-tyrosine [periplasm] + Water [cytosol] -> ADP [cytosol] + Glycyl-L-tyrosine [cytosol] + proton [cytosol] + hydrogenphosphate [cytosol] | several | - | - | -
Glycine diffusion extracellular to periplasm | Glycine [extracellular space] <-> Glycine [periplasm] | several | - | - | -
Glycine Reversible Transport via Proton Symport, periplasmatic | Glycine [periplasm] + proton [periplasm] <-> Glycine [cytosol] + proton [cytosol] | several | - | - | -
Gemfibrozil 1-O-Beta-Glucuronide diffusion extracellular to periplasm | Gemfibrozil 1-O-Beta-Glucuronide [extracellular space] <-> Gemfibrozil 1-O-Beta-Glucuronide [periplasm] | several | - | - | -
Glucuronate transport in via proton symport Gemfibrozil 1-O-Beta-Glucuronide, periplasmatic | Gemfibrozil 1-O-Beta-Glucuronide [periplasm] + proton [periplasm] -> Gemfibrozil 1-O-Beta-Glucuronide [cytosol] + proton [cytosol] | several | - | - | -
M3 Glucuronide diffusion extracellular to periplasm | M3 Glucuronide [extracellular space] <-> M3 Glucuronide [periplasm] | several | - | - | -
Glucuronate transport in via proton symport M3 Glucuronide, periplasmatic | M3 Glucuronide [periplasm] + proton [periplasm] -> M3 Glucuronide [cytosol] + proton [cytosol] | several | - | - | -
beta-glucuronidase reaction product export Gemfibrozil M3 (Benzoic Acid Metabolite), periplasmatic | Gemfibrozil M3 (Benzoic Acid Metabolite) [cytosol] -> Gemfibrozil M3 (Benzoic Acid Metabolite) [periplasm] | several | - | - | -
Gemfibrozil M3 (Benzoic Acid Metabolite) diffusion extracellular to periplasm | Gemfibrozil M3 (Benzoic Acid Metabolite) [extracellular space] <-> Gemfibrozil M3 (Benzoic Acid Metabolite) [periplasm] | several | - | - | -
M2 Glucuronide diffusion extracellular to periplasm | M2 Glucuronide [extracellular space] <-> M2 Glucuronide [periplasm] | several | - | - | -
Glucuronate transport in via proton symport M2 Glucuronide, periplasmatic | M2 Glucuronide [periplasm] + proton [periplasm] -> M2 Glucuronide [cytosol] + proton [cytosol] | several | - | - | -
beta-glucuronidase reaction product export Gemfibrozil M2 (Benzyl Alcohol Metabolite), periplasmatic | Gemfibrozil M2 (Benzyl Alcohol Metabolite) [cytosol] -> Gemfibrozil M2 (Benzyl Alcohol Metabolite) [periplasm] | several | - | - | -
Gemfibrozil M2 (Benzyl Alcohol Metabolite) diffusion extracellular to periplasm | Gemfibrozil M2 (Benzyl Alcohol Metabolite) [extracellular space] <-> Gemfibrozil M2 (Benzyl Alcohol Metabolite) [periplasm] | several | - | - | -
M1 Glucuronide diffusion extracellular to periplasm | M1 Glucuronide [extracellular space] <-> M1 Glucuronide [periplasm] | several | - | - | -
Glucuronate transport in via proton symport M1 Glucuronide, periplasmatic | M1 Glucuronide [periplasm] + proton [periplasm] -> M1 Glucuronide [cytosol] + proton [cytosol] | several | - | - | -
beta-glucuronidase reaction product export Gemfibrozil M1 (4-Ring Hydroxylated Metabolite), periplasmatic | Gemfibrozil M1 (4-Ring Hydroxylated Metabolite) [cytosol] -> Gemfibrozil M1 (4-Ring Hydroxylated Metabolite) [periplasm] | several | - | - | -
Gemfibrozil M1 (4-Ring Hydroxylated Metabolite) diffusion extracellular to periplasm | Gemfibrozil M1 (4-Ring Hydroxylated Metabolite) [extracellular space] <-> Gemfibrozil M1 (4-Ring Hydroxylated Metabolite) [periplasm] | several | - | - | -
beta-glucuronidase reaction product export Gemfibrozil, periplasmatic | Gemfibrozil [cytosol] -> Gemfibrozil [periplasm] | several | - | - | -
Gemfibrozil diffusion extracellular to periplasm | Gemfibrozil [extracellular space] <-> Gemfibrozil [periplasm] | several | - | - | -
Guanosine diffusion extracellular to periplasm | Guanosine [extracellular space] <-> Guanosine [periplasm] | several | - | - | -
Guanosine Transport in via Proton Symport Reversible, periplasmatic | Guanosine [periplasm] + proton [periplasm] <-> Guanosine [cytosol] + proton [cytosol] | several | - | - | -
glucuronide-thiomethyl-acetaminophen conjugate diffusion extracellular to periplasm | glucuronide-thiomethyl-acetaminophen conjugate [extracellular space] <-> glucuronide-thiomethyl-acetaminophen conjugate [periplasm] | several | - | - | -
Glucuronate transport in via proton symport glucuronide-thiomethyl-acetaminophen conjugate, periplasmatic | glucuronide-thiomethyl-acetaminophen conjugate [periplasm] + proton [periplasm] -> glucuronide-thiomethyl-acetaminophen conjugate [cytosol] + proton [cytosol] | several | - | - | -
Water diffusion extracellular to periplasm | Water [extracellular space] <-> Water [periplasm] | several | - | - | -
H2O Transport via Diffusion, periplasmatic | Water [periplasm] <-> Water [cytosol] | several | - | - | -
hydrogen transport, periplasmatic | Hydrogen [cytosol] <-> Hydrogen [periplasm] | several | - | - | -
Hydrogen diffusion extracellular to periplasm | Hydrogen [extracellular space] <-> Hydrogen [periplasm] | several | - | - | -
hexanesulfonate diffusion extracellular to periplasm | hexanesulfonate [extracellular space] <-> hexanesulfonate [periplasm] | several | - | - | -
hexanesulfonate transport via ABC system, periplasmatic | ATP [cytosol] + Water [cytosol] + hexanesulfonate [periplasm] -> ADP [cytosol] + proton [cytosol] + hexanesulfonate [cytosol] + hydrogenphosphate [cytosol] | several | - | - | -
Mercury (Hg+2) ABC transporter, periplasmatic | ATP [cytosol] + Water [cytosol] + Hg2+ [cytosol] -> ADP [cytosol] + proton [cytosol] + Hg2+ [periplasm] + hydrogenphosphate [cytosol] | several | - | - | -
Hg2+ diffusion extracellular to periplasm | Hg2+ [extracellular space] <-> Hg2+ [periplasm] | several | - | - | -
L-histidine diffusion extracellular to periplasm | L-histidine [extracellular space] <-> L-histidine [periplasm] | several | - | - | -
Transport of L-Histidine by Y+ Transporter, periplasmatic | L-histidine [cytosol] <-> L-histidine [periplasm] | several | - | - | -
L-histidine transport via ABC system, periplasmatic | ATP [cytosol] + Water [cytosol] + L-histidine [periplasm] -> ADP [cytosol] + proton [cytosol] + L-histidine [cytosol] + hydrogenphosphate [cytosol] | several | 3.6.3.21 | - | -
L histidine transport in via proton symport, periplasmatic | proton [periplasm] + L-histidine [periplasm] -> proton [cytosol] + L-histidine [cytosol] | several | - | - | -
Hesperetin 3,7-Diglucuronide diffusion extracellular to periplasm | Hesperetin 3,7-Diglucuronide [extracellular space] <-> Hesperetin 3,7-Diglucuronide [periplasm] | several | - | - | -
Glucuronate transport in via proton symport Hesperetin 3 7-Diglucuronide, periplasmatic | proton [periplasm] + Hesperetin 3,7-Diglucuronide [periplasm] -> proton [cytosol] + Hesperetin 3,7-Diglucuronide [cytosol] | several | - | - | -
Hesperetin 3-O-Glucuronide 7-Sulfate diffusion extracellular to periplasm | Hesperetin 3-O-Glucuronide 7-Sulfate [extracellular space] <-> Hesperetin 3-O-Glucuronide 7-Sulfate [periplasm] | several | - | - | -
Glucuronate transport in via proton symport Hesperetin 3-O-Glucuronide 7-Sulfate, periplasmatic | proton [periplasm] + Hesperetin 3-O-Glucuronide 7-Sulfate [periplasm] -> proton [cytosol] + Hesperetin 3-O-Glucuronide 7-Sulfate [cytosol] | several | - | - | -
Hesperetin 3-O-Glucuronide (Aglycone Of Hesperidin) diffusion extracellular to periplasm | Hesperetin 3-O-Glucuronide (Aglycone Of Hesperidin) [extracellular space] <-> Hesperetin 3-O-Glucuronide (Aglycone Of Hesperidin) [periplasm] | several | - | - | -
Glucuronate transport in via proton symport Hesperetin 3-O-Glucuronide (Aglycone Of Hesperidin), periplasmatic | proton [periplasm] + Hesperetin 3-O-Glucuronide (Aglycone Of Hesperidin) [periplasm] -> proton [cytosol] + Hesperetin 3-O-Glucuronide (Aglycone Of Hesperidin) [cytosol] | several | - | - | -
beta-glucuronidase reaction product export Hesperetin 3-O-Glucuronide (Aglycone Of Hesperidin), periplasmatic | Hesperetin 3-O-Glucuronide (Aglycone Of Hesperidin) [cytosol] -> Hesperetin 3-O-Glucuronide (Aglycone Of Hesperidin) [periplasm] | several | - | - | -
beta-glucuronidase reaction product export Hesperetin 3-O-Sulfate, periplasmatic | Hesperetin 3-O-Sulfate [cytosol] -> Hesperetin 3-O-Sulfate [periplasm] | several | - | - | -
Hesperetin 3-O-Sulfate diffusion extracellular to periplasm | Hesperetin 3-O-Sulfate [extracellular space] <-> Hesperetin 3-O-Sulfate [periplasm] | several | - | - | -
Hesperetin 7-O-Glucuronide 3-Sulfate diffusion extracellular to periplasm | Hesperetin 7-O-Glucuronide 3-Sulfate [extracellular space] <-> Hesperetin 7-O-Glucuronide 3-Sulfate [periplasm] | several | - | - | -
Glucuronate transport in via proton symport Hesperetin 7-O-Glucuronide 3-Sulfate, periplasmatic | proton [periplasm] + Hesperetin 7-O-Glucuronide 3-Sulfate [periplasm] -> proton [cytosol] + Hesperetin 7-O-Glucuronide 3-Sulfate [cytosol] | several | - | - | -
Hesperetin 7-O-Glucuronide (Aglycone Of Hesperidin) diffusion extracellular to periplasm | Hesperetin 7-O-Glucuronide (Aglycone Of Hesperidin) [extracellular space] <-> Hesperetin 7-O-Glucuronide (Aglycone Of Hesperidin) [periplasm] | several | - | - | -
Glucuronate transport in via proton symport Hesperetin 7-O-Glucuronide (Aglycone Of Hesperidin), periplasmatic | proton [periplasm] + Hesperetin 7-O-Glucuronide (Aglycone Of Hesperidin) [periplasm] -> proton [cytosol] + Hesperetin 7-O-Glucuronide (Aglycone Of Hesperidin) [cytosol] | several | - | - | -
beta-glucuronidase reaction product export Hesperetin 7-O-Glucuronide (Aglycone Of Hesperidin), periplasmatic | Hesperetin 7-O-Glucuronide (Aglycone Of Hesperidin) [cytosol] -> Hesperetin 7-O-Glucuronide (Aglycone Of Hesperidin) [periplasm] | several | - | - | -
beta-glucuronidase reaction product export Hesperetin 7-O-Sulfate, periplasmatic | Hesperetin 7-O-Sulfate [cytosol] -> Hesperetin 7-O-Sulfate [periplasm] | several | - | - | -
Hesperetin 7-O-Sulfate diffusion extracellular to periplasm | Hesperetin 7-O-Sulfate [extracellular space] <-> Hesperetin 7-O-Sulfate [periplasm] | several | - | - | -
beta-glucuronidase reaction product export Hesperetin, periplasmatic | Hesperetin [cytosol] -> Hesperetin [periplasm] | several | - | - | -
Hesperetin diffusion extracellular to periplasm | Hesperetin [extracellular space] <-> Hesperetin [periplasm] | several | - | - | -
Hypoxanthine diffusion extracellular to periplasm | Hypoxanthine [extracellular space] <-> Hypoxanthine [periplasm] | several | - | - | -
Hypoxanthine transport irreversible, periplasmatic | Hypoxanthine [periplasm] -> Hypoxanthine [cytosol] | several | - | - | -
proton diffusion extracellular to periplasm | proton [extracellular space] <-> proton [periplasm] | several | - | - | -
ibuprofen acyl glucuronide diffusion extracellular to periplasm | ibuprofen acyl glucuronide [extracellular space] <-> ibuprofen acyl glucuronide [periplasm] | several | - | - | -
Glucuronate transport in via proton symport ibuprofen acyl glucuronide, periplasmatic | proton [periplasm] + ibuprofen acyl glucuronide [periplasm] -> proton [cytosol] + ibuprofen acyl glucuronide [cytosol] | several | - | - | -
beta-glucuronidase reaction product export ibuprofen-S, periplasmatic | ibuprofen-S [cytosol] -> ibuprofen-S [periplasm] | several | - | - | -
ibuprofen-S diffusion extracellular to periplasm | ibuprofen-S [extracellular space] <-> ibuprofen-S [periplasm] | several | - | - | -
L-Idonate diffusion extracellular to periplasm | L-Idonate [extracellular space] <-> L-Idonate [periplasm] | several | - | - | -
L-idonate transport via proton symport, reversible, periplasmatic | proton [periplasm] + L-Idonate [periplasm] <-> proton [cytosol] + L-Idonate [cytosol] | several | 3.6.3 | - | -
L-isoleucine diffusion extracellular to periplasm | L-isoleucine [extracellular space] <-> L-isoleucine [periplasm] | several | - | - | -
L-isoleucine transport via ABC system, periplasmatic | ATP [cytosol] + Water [cytosol] + L-isoleucine [periplasm] -> ADP [cytosol] + proton [cytosol] + L-isoleucine [cytosol] + hydrogenphosphate [cytosol] | several | - | - | -
L-isoleucine reversible transport via proton symport, periplasmatic | proton [periplasm] + L-isoleucine [periplasm] <-> proton [cytosol] + L-isoleucine [cytosol] | several | - | - | -
Indomethacin Glucuronide diffusion extracellular to periplasm | Indomethacin Glucuronide [extracellular space] <-> Indomethacin Glucuronide [periplasm] | several | - | - | -
Glucuronate transport in via proton symport Indomethacin Glucuronide, periplasmatic | proton [periplasm] + Indomethacin Glucuronide [periplasm] -> proton [cytosol] + Indomethacin Glucuronide [cytosol] | several | - | - | -
beta-glucuronidase reaction product export Indomethacin, periplasmatic | Indomethacin [cytosol] -> Indomethacin [periplasm] | several | - | - | -
Indomethacin diffusion extracellular to periplasm | Indomethacin [extracellular space] <-> Indomethacin [periplasm] | several | - | - | -
indole-3-acetate diffusion extracellular to periplasm | indole-3-acetate [extracellular space] <-> indole-3-acetate [periplasm] | several | - | - | -
Indole-3-acetate transport in via proton symport reversible, periplasmatic | proton [periplasm] + indole-3-acetate [periplasm] <-> proton [cytosol] + indole-3-acetate [cytosol] | several | - | - | -
Indole diffusion extracellular to periplasm | Indole [extracellular space] <-> Indole [periplasm] | several | - | - | -
Indole transport via proton symport, reversible, periplasmatic | proton [periplasm] + Indole [periplasm] <-> proton [cytosol] + Indole [cytosol] | several | - | - | -
Inosine diffusion extracellular to periplasm | Inosine [extracellular space] <-> Inosine [periplasm] | several | - | - | -
Inosine Transport in via Proton Symport, Reversible, periplasmatic | proton [periplasm] + Inosine [periplasm] <-> proton [cytosol] + Inosine [cytosol] | several | - | - | -
Indanyl Glucuronide M1 diffusion extracellular to periplasm | Indanyl Glucuronide M1 [extracellular space] <-> Indanyl Glucuronide M1 [periplasm] | several | - | - | -
Glucuronate transport in via proton symport Indanyl Glucuronide M1, periplasmatic | proton [periplasm] + Indanyl Glucuronide M1 [periplasm] -> proton [cytosol] + Indanyl Glucuronide M1 [cytosol] | several | - | - | -
beta-glucuronidase reaction product export Indinavir, periplasmatic | Indinavir [cytosol] -> Indinavir [periplasm] | several | - | - | -
Indinavir diffusion extracellular to periplasm | Indinavir [extracellular space] <-> Indinavir [periplasm] | several | - | - | -
Isethionic acid diffusion extracellular to periplasm | Isethionic acid [extracellular space] <-> Isethionic acid [periplasm] | several | - | - | -
isethionate transport via ABC system, periplasmatic | ATP [cytosol] + Water [cytosol] + Isethionic acid [periplasm] -> ADP [cytosol] + proton [cytosol] + Isethionic acid [cytosol] + hydrogenphosphate [cytosol] | several | - | - | -
Isosorbide 5-Mononitrate 2-Beta-D-Glucuronide diffusion extracellular to periplasm | Isosorbide 5-Mononitrate 2-Beta-D-Glucuronide [extracellular space] <-> Isosorbide 5-Mononitrate 2-Beta-D-Glucuronide [periplasm] | several | - | - | -
Glucuronate transport in via proton symport Isosorbide 5-Mononitrate 2-Beta-D-Glucuronide, periplasmatic | proton [periplasm] + Isosorbide 5-Mononitrate 2-Beta-D-Glucuronide [periplasm] -> proton [cytosol] + Isosorbide 5-Mononitrate 2-Beta-D-Glucuronide [cytosol] | several | - | - | -
beta-glucuronidase reaction product export Isosorbide 5-Mononitrate, periplasmatic | Isosorbide 5-Mononitrate [cytosol] -> Isosorbide 5-Mononitrate [periplasm] | several | - | - | -
Isosorbide 5-Mononitrate  diffusion extracellular to periplasm | Isosorbide 5-Mononitrate [extracellular space] <-> Isosorbide 5-Mononitrate [periplasm] | several | - | - | -
Ketoprofen Glucuronide diffusion extracellular to periplasm | Ketoprofen Glucuronide [extracellular space] <-> Ketoprofen Glucuronide [periplasm] | several | - | - | -
Glucuronate transport in via proton symport Ketoprofen Glucuronide, periplasmatic | proton [periplasm] + Ketoprofen Glucuronide [periplasm] -> proton [cytosol] + Ketoprofen Glucuronide [cytosol] | several | - | - | -
beta-glucuronidase reaction product export Ketoprofen (2-(3-Benzoylphenyl)Propionic Acid), periplasmatic | Ketoprofen (2-(3-Benzoylphenyl)Propionic Acid) [cytosol] -> Ketoprofen (2-(3-Benzoylphenyl)Propionic Acid) [periplasm] | several | - | - | -
Ketoprofen (2-(3-Benzoylphenyl)Propionic Acid) diffusion extracellular to periplasm | Ketoprofen (2-(3-Benzoylphenyl)Propionic Acid) [extracellular space] <-> Ketoprofen (2-(3-Benzoylphenyl)Propionic Acid) [periplasm] | several | - | - | -
potassium diffusion extracellular to periplasm | potassium [extracellular space] <-> potassium [periplasm] | several | - | - | -
potassium transport via uniport reversible (facilitated diffusion), periplasmatic | potassium [periplasm] <-> potassium [cytosol] | several | - | - | -
potassium proton antiporter irreversible, periplasmatic | proton [periplasm] + potassium [cytosol] -> proton [cytosol] + potassium [periplasm] | several | - | - | -
Lactulose diffusion extracellular to periplasm | Lactulose [extracellular space] <-> Lactulose [periplasm] | several | - | - | -
Lactulose transport via proton symport, periplasmatic | proton [periplasm] + Lactulose [periplasm] <-> proton [cytosol] + Lactulose [cytosol] | several | - | - | -
D-lactate diffusion extracellular to periplasm | D-lactate [extracellular space] <-> D-lactate [periplasm] | several | - | - | -
D-Lactate Transport via Proton Symport, periplasmatic | proton [periplasm] + D-lactate [periplasm] <-> proton [cytosol] + D-lactate [cytosol] | several | - | - | -
L-lactate diffusion extracellular to periplasm | L-lactate [extracellular space] <-> L-lactate [periplasm] | several | - | - | -
L-Lactate Reversible Transport via Proton Symport, periplasmatic | proton [periplasm] + L-lactate [periplasm] <-> proton [cytosol] + L-lactate [cytosol] | several | - | - | -
Lactose diffusion extracellular to periplasm | Lactose [extracellular space] <-> Lactose [periplasm] | several | - | - | -
lactose transport via ABC system (import), periplasmatic | ATP [cytosol] + Water [cytosol] + Lactose [periplasm] -> ADP [cytosol] + proton [cytosol] + Lactose [cytosol] + hydrogenphosphate [cytosol] | several | - | - | -
Lactose transport via proton symport, periplasmatic | proton [periplasm] + Lactose [periplasm] <-> proton [cytosol] + Lactose [cytosol] | several | - | - | -
L-cysteate(1-) diffusion extracellular to periplasm | L-cysteate(1-) [extracellular space] <-> L-cysteate(1-) [periplasm] | several | - | - | -
L-cysteate transport via ABC system, periplasmatic | L-cysteate(1-) [periplasm] + ATP [cytosol] + Water [cytosol] -> L-cysteate(1-) [cytosol] + ADP [cytosol] + proton [cytosol] + hydrogenphosphate [cytosol] | several | - | - | -
L-leucine diffusion extracellular to periplasm | L-leucine [extracellular space] <-> L-leucine [periplasm] | several | - | - | -
L-leucine transport via ABC system, periplasmatic | ATP [cytosol] + Water [cytosol] + L-leucine [periplasm] -> ADP [cytosol] + proton [cytosol] + L-leucine [cytosol] + hydrogenphosphate [cytosol] | several | - | - | -
L-leucine reversible transport via proton symport, periplasmatic | proton [periplasm] + L-leucine [periplasm] <-> proton [cytosol] + L-leucine [cytosol] | several | - | - | -
beta-glucuronidase reaction product export Losartan-E3174/ losartan-M6, periplasmatic | Losartan-E3174/ losartan-M6 [cytosol] -> Losartan-E3174/ losartan-M6 [periplasm] | several | - | - | -
Losartan-E3174/ losartan-M6 diffusion extracellular to periplasm | Losartan-E3174/ losartan-M6 [extracellular space] <-> Losartan-E3174/ losartan-M6 [periplasm] | several | - | - | -
Losartan-N1-glucuronide diffusion extracellular to periplasm | Losartan-N1-glucuronide [extracellular space] <-> Losartan-N1-glucuronide [periplasm] | several | - | - | -
Glucuronate transport in via proton symport Losartan-N1-glucuronide, periplasmatic | proton [periplasm] + Losartan-N1-glucuronide [periplasm] -> proton [cytosol] + Losartan-N1-glucuronide [cytosol] | several | - | - | -
Losartan-M4 (glucuronide derivative) diffusion extracellular to periplasm | Losartan-M4 (glucuronide derivative) [extracellular space] <-> Losartan-M4 (glucuronide derivative) [periplasm] | several | - | - | -
Glucuronate transport in via proton symport Losartan-M4 (glucuronide derivative), periplasmatic | proton [periplasm] + Losartan-M4 (glucuronide derivative) [periplasm] -> proton [cytosol] + Losartan-M4 (glucuronide derivative) [cytosol] | several | - | - | -
Losartan-N2-glucuronide / Losartan-M7 diffusion extracellular to periplasm | Losartan-N2-glucuronide / Losartan-M7 [extracellular space] <-> Losartan-N2-glucuronide / Losartan-M7 [periplasm] | several | - | - | -
Glucuronate transport in via proton symport Losartan-N2-glucuronide / Losartan-M7, periplasmatic | proton [periplasm] + Losartan-N2-glucuronide / Losartan-M7 [periplasm] -> proton [cytosol] + Losartan-N2-glucuronide / Losartan-M7 [cytosol] | several | - | - | -
beta-glucuronidase reaction product export Losartan, periplasmatic | Losartan [cytosol] -> Losartan [periplasm] | several | - | - | -
Losartan diffusion extracellular to periplasm | Losartan [extracellular space] <-> Losartan [periplasm] | several | - | - | -
Maltohexaose diffusion extracellular to periplasm | Maltohexaose [extracellular space] <-> Maltohexaose [periplasm] | several | - | - | -
maltohexaose transport via ABC system, periplasmatic | ATP [cytosol] + Water [cytosol] + Maltohexaose [periplasm] -> ADP [cytosol] + proton [cytosol] + Maltohexaose [cytosol] + hydrogenphosphate [cytosol] | several | - | - | -
maltotriose diffusion extracellular to periplasm | maltotriose [extracellular space] <-> maltotriose [periplasm] | several | - | - | -
Maltotriose transport via ABC system, periplasmatic | ATP [cytosol] + Water [cytosol] + maltotriose [periplasm] -> ADP [cytosol] + proton [cytosol] + maltotriose [cytosol] + hydrogenphosphate [cytosol] | several | 3.6.3 | - | -
Maltose diffusion extracellular to periplasm | Maltose [extracellular space] <-> Maltose [periplasm] | several | - | - | -
maltose transport via ABC system, periplasmatic | ATP [cytosol] + Water [cytosol] + Maltose [periplasm] -> ADP [cytosol] + proton [cytosol] + Maltose [cytosol] + hydrogenphosphate [cytosol] | several | 3.6.3.19 | - | -
maltose transport via PEP:Pyr PTS, periplasmatic | Maltose [periplasm] + Phosphoenolpyruvate [cytosol] -> Maltose 6-phosphate [cytosol] + Pyruvate [cytosol] | several | - | - | -
(S)-malate(2-) diffusion extracellular to periplasm | L-malate [extracellular space] <-> L-malate [periplasm] | several | - | - | -
Malate transport via proton symport (2 H), periplasmatic | 2 proton [periplasm] + L-malate [periplasm] -> 2 proton [cytosol] + L-malate [cytosol] | several | - | - | -
D-Mannose 6-phosphate diffusion extracellular to periplasm | D-Mannose 6-phosphate [extracellular space] <-> D-Mannose 6-phosphate [periplasm] | several | - | - | -
Mannose-6-phosphate transport via phosphate antiport, periplasmatic | D-Mannose 6-phosphate [periplasm] + 2 hydrogenphosphate [cytosol] -> D-Mannose 6-phosphate [cytosol] + 2 hydrogenphosphate [periplasm] | several | - | - | -
mannotriose (beta-1,4) diffusion extracellular to periplasm | mannotriose (beta-1,4) [extracellular space] <-> mannotriose (beta-1,4) [periplasm] | several | - | - | -
mannotriose transport via ABC transporter, periplasmatic | ATP [cytosol] + Water [cytosol] + mannotriose (beta-1,4) [periplasm] -> ADP [cytosol] + proton [cytosol] + mannotriose (beta-1,4) [cytosol] + hydrogenphosphate [cytosol] | several | - | - | -
D-Mannose diffusion extracellular to periplasm | D-Mannose [extracellular space] <-> D-Mannose [periplasm] | several | - | - | -
mannose transport via ABC transporter, periplasmatic | ATP [cytosol] + Water [cytosol] + D-Mannose [periplasm] -> ADP [cytosol] + proton [cytosol] + D-Mannose [cytosol] + hydrogenphosphate [cytosol] | several | - | - | -
D-mannose transport via PEP:Pyr PTS, periplasmatic | D-Mannose [periplasm] + Phosphoenolpyruvate [cytosol] -> D-Mannose 6-phosphate [cytosol] + Pyruvate [cytosol] | several | - | - | -
Midazolam-Glucuronide diffusion extracellular to periplasm | Midazolam-Glucuronide [extracellular space] <-> Midazolam-Glucuronide [periplasm] | several | - | - | -
Glucuronate transport in via proton symport Midazolam-glucuronide, periplasmatic | proton [periplasm] + Midazolam-Glucuronide [periplasm] -> proton [cytosol] + Midazolam-Glucuronide [cytosol] | several | - | - | -
Midazolam Glucuronide diffusion extracellular to periplasm | Midazolam Glucuronide [extracellular space] <-> Midazolam Glucuronide [periplasm] | several | - | - | -
Glucuronate transport in via proton symport Midazolam Glucuronide, periplasmatic | proton [periplasm] + Midazolam Glucuronide [periplasm] -> proton [cytosol] + Midazolam Glucuronide [cytosol] | several | - | - | -
beta-glucuronidase reaction product export Midazolam, periplasmatic | Midazolam [cytosol] -> Midazolam [periplasm] | several | - | - | -
Midazolam diffusion extracellular to periplasm | Midazolam [extracellular space] <-> Midazolam [periplasm] | several | - | - | -
Melibiose diffusion extracellular to periplasm | Melibiose [extracellular space] <-> Melibiose [periplasm] | several | - | - | -
Melibiose transport in via symport, reversible, periplasmatic | proton [periplasm] + Melibiose [periplasm] <-> proton [cytosol] + Melibiose [cytosol] | several | - | - | -
methanol diffusion extracellular to periplasm | methanol [extracellular space] <-> methanol [periplasm] | several | - | - | -
Methanol Diffusion, periplasmatic | methanol [periplasm] <-> methanol [cytosol] | several | - | - | -
L-methionyl-L-alanine diffusion extracellular to periplasm | L-methionyl-L-alanine [extracellular space] <-> L-methionyl-L-alanine [periplasm] | several | - | - | -
L-methionyl-L-alanine transport via ABC system, periplasmatic | ATP [cytosol] + Water [cytosol] + L-methionyl-L-alanine [periplasm] -> ADP [cytosol] + proton [cytosol] + L-methionyl-L-alanine [cytosol] + hydrogenphosphate [cytosol] | several | - | - | -
L-methionine-R-sulfoxide diffusion extracellular to periplasm | L-methionine-R-sulfoxide [extracellular space] <-> L-methionine-R-sulfoxide [periplasm] | several | - | - | -
L-methionine R-oxide transport via ABC system, periplasmatic | ATP [cytosol] + Water [cytosol] + L-methionine-R-sulfoxide [periplasm] -> ADP [cytosol] + proton [cytosol] + L-methionine-R-sulfoxide [cytosol] + hydrogenphosphate [cytosol] | several | - | - | -
L-Methionine Sulfoxide diffusion extracellular to periplasm | L-Methionine Sulfoxide [extracellular space] <-> L-Methionine Sulfoxide [periplasm] | several | - | - | -
L-methionine S-oxide transport via ABC system, periplasmatic | ATP [cytosol] + Water [cytosol] + L-Methionine Sulfoxide [periplasm] -> ADP [cytosol] + proton [cytosol] + L-Methionine Sulfoxide [cytosol] + hydrogenphosphate [cytosol] | several | - | - | -
D-Methionine diffusion extracellular to periplasm | D-Methionine [extracellular space] <-> D-Methionine [periplasm] | several | - | - | -
D-methionine transport via ABC system, periplasmatic | ATP [cytosol] + Water [cytosol] + D-Methionine [periplasm] -> ADP [cytosol] + proton [cytosol] + D-Methionine [cytosol] + hydrogenphosphate [cytosol] | several | - | - | -
L-methionine diffusion extracellular to periplasm | L-methionine [extracellular space] <-> L-methionine [periplasm] | several | - | - | -
L-methionine transport via ABC system, periplasmatic | ATP [cytosol] + Water [cytosol] + L-methionine [periplasm] -> ADP [cytosol] + proton [cytosol] + L-methionine [cytosol] + hydrogenphosphate [cytosol] | several | - | - | -
magnesium diffusion extracellular to periplasm | magnesium [extracellular space] <-> magnesium [periplasm] | several | - | - | -
magnesium transport via ABC system, periplasmatic | ATP [cytosol] + Water [cytosol] + magnesium [periplasm] -> ADP [cytosol] + proton [cytosol] + magnesium [cytosol] + hydrogenphosphate [cytosol] | several | - | - | -
magnesium transport in/out via permease (no H+), periplasmatic | magnesium [cytosol] <-> magnesium [periplasm] | several | - | - | -
Misonidazole Glucuronide diffusion extracellular to periplasm | Misonidazole Glucuronide [extracellular space] <-> Misonidazole Glucuronide [periplasm] | several | - | - | -
Glucuronate transport in via proton symport Misonidazole Glucuronide, periplasmatic | proton [periplasm] + Misonidazole Glucuronide [periplasm] -> proton [cytosol] + Misonidazole Glucuronide [cytosol] | several | - | - | -
beta-glucuronidase reaction product export Misonidazole, periplasmatic | Misonidazole [cytosol] -> Misonidazole [periplasm] | several | - | - | -
Misonidazole diffusion extracellular to periplasm | Misonidazole [extracellular space] <-> Misonidazole [periplasm] | several | - | - | -
Menaquinone Secretion/ Uptake (Menaquinone 8), periplasmatic | Menaquinone 8 [cytosol] <-> Menaquinone 8 [periplasm] | several | - | - | -
Menaquinone 8 diffusion extracellular to periplasm | Menaquinone 8 [extracellular space] <-> Menaquinone 8 [periplasm] | several | - | - | -
Mn2+ diffusion extracellular to periplasm | Mn2+ [extracellular space] <-> Mn2+ [periplasm] | several | - | - | -
manganese transport in via proton symport, periplasmatic | proton [periplasm] + Mn2+ [periplasm] -> proton [cytosol] + Mn2+ [cytosol] | several | - | - | -
D-Mannitol diffusion extracellular to periplasm | D-Mannitol [extracellular space] <-> D-Mannitol [periplasm] | several | - | - | -
mannitol transport via PEP:Pyr PTS, periplasmatic | D-Mannitol [periplasm] + Phosphoenolpyruvate [cytosol] -> D-Mannitol 1-phosphate [cytosol] + Pyruvate [cytosol] | several | - | - | -